A KEGG organism pathway
Organism: Burkholderia mallei FMH 23344 (Prokaryotes > Bacteria > Betaproteobacteria > Burkholderia)
Derived from the reference map by orthology, which does not show that the pathway is active here.

Reactions:
  Cholesterol => Cholest-4-en-3-one. Cholesterol + Oxygen <=> Cholest-4-en-3-one + Hydrogen peroxide (R01459, EC 1.1.3.6). Catalysed by cholesterol oxidase: DM51_3693.
  Androsta-1,4-diene-3,17-dione => 9alpha-Hydroxyandrosta-1,4-diene-3,17-dione. Androsta-1,4-diene-3,17-dione + 2 Reduced ferredoxin + 2 H+ + Oxygen <=> 9alpha-Hydroxyandrosta-1,4-diene-3,17-dione + 2 Oxidized ferredoxin + H2O (R09860, EC 1.14.15.30). Catalysed by 3-ketosteroid 9alpha-monooxygenase subunit A: DM51_4883.

The pathway described above: Steroid degradation - Burkholderia mallei FMH 23344
KEGG pathway bmaf00984
Class: Metabolism > Xenobiotics biodegradation and metabolism
